One subsystem of AGORA2 Enterococcus faecium E1039, a genome-scale metabolic model of Enterococcus faecium E1039, version 2.01: 3 reactions and 4 genes.

reaction | equation | compartment | EC | gene rule | PMID
Glucosyltransferase IV, reversible | phosphate + Sucrose <=> D-Fructose + D-Glucose 1-phosphate | cytosol | 2.4.1.- | WP_002318801.1 | -
3-deoxy-manno-octulosonate cytidylyltransferase | CTP + 3-Deoxy-D-manno-2-octulosonate => CMP-3-deoxy-D-manno-octulosonate + Diphosphate | cytosol | 2.7.7.38 | WP_002319366.1 or EFME1039_RS12825 | -
dTDP-4-dehydrorhamnose reductase, reversible | dTDP-4-dehydro-6-deoxy-L-mannose(2-) + H+ + NADPH <=> dTDP-L-rhamnose + NADP+ | cytosol | 1.1.1.133 | EFME1039_RS06485 or EFME1039_RS06485 | -

Genes: WP_002318801.1, WP_002319366.1, EFME1039_RS12825, EFME1039_RS06485

Subsystem: Lipopolysaccharide biosynthesis